Pyruvate metabolism in Corynebacterium pseudotuberculosis PAT10
Subsystem of Path2Models BMID000000142157, a genome-scale metabolic model of Corynebacterium pseudotuberculosis PAT10. It holds 30 reactions and 26 genes.
The model assigns no subsystems; reactions are grouped by the KEGG pathway of their KEGG reaction, so a group may be only a fragment of its pathway. Arrows are two-way because the pipeline did not curate directions.

reaction | equation | compartment | EC | gene rule | PMID
MNXR4502_i: acetyl-CoA:phosphate acetyltransferase | CoA + acetyl phosphate(2-) ⇌ acetyl-CoA(4-) + phosphate | intracellular | 2.3.1.8 | CpPAT10_1835 | -
MNXR3135_i: acetyl-CoA:3-methyl-2-oxobutanoate C-acetyltransferase (thioester-hydrolysing, carboxymethyl-forming) | H2O + acetyl-CoA(4-) + 3-methyl-2-oxobutanoate ⇌ H(+) + CoA + (2S)-2-isopropylmalate(2-) | intracellular | 2.3.3.13, 4.1.3.12 | CpPAT10_0161 | -
MNXR4175_i: Acetyl-CoA:formate C-acetyltransferase | CoA + pyruvate ⇌ acetyl-CoA(4-) + formate | intracellular | 1.97.1.4, 2.3.1.54 | CpPAT10_0257 or CpPAT10_0245 or CpPAT10_0477 or CpPAT10_1498 | -
MNXR358_i: Acetyl-CoA:carbon-dioxide ligase (ADP-forming) | H(+) + malonyl-CoA(5-) + ADP + phosphate ⇌ acetyl-CoA(4-) + ATP + bicarbonate | intracellular | 6.4.1.2 | CpPAT10_0608 or CpPAT10_0481 | -
MNXR4112_i: Pyruvate:carbon-dioxide ligase (ADP-forming) | pyruvate + ATP + bicarbonate ⇌ H(+) + oxaloacetate + ADP + phosphate | intracellular | 6.4.1.1 | CpPAT10_0478 or CpPAT10_0570 | -
MNXR55831_i: GTP:oxaloacetate carboxy-lyase (adding GTP;phosphoenolpyruvate-forming) | H(+) + oxaloacetate + GTP ⇌ CO(2) + GDP(2-) + phosphoenolpyruvate | intracellular | 4.1.1.32 | CpPAT10_1949 or CpPAT10_1102 | -
MNXR59103_i: pyruvate:thiamin diphosphate acetaldehydetransferase (decarboxylating) | H(+) + H(+) + pyruvate + Thiamine diphosphate ⇌ CO(2) + 2-Hydroxyethyl-ThPP | intracellular | 1.2.4.1, 2.2.1.6, 4.1.1.1 | CpPAT10_1498 or CpPAT10_0890 or CpPAT10_0245 or CpPAT10_0477 | -
MNXR59470_i: R03270 | H(+) + [Dihydrolipoyllysine-residue acetyltransferase] S-acetyldihydrolipoyllysine + Thiamine diphosphate ⇌ 2-Hydroxyethyl-ThPP + Enzyme N6-(lipoyl)lysine | intracellular | 1.2.4.1 | CpPAT10_1498 or CpPAT10_0245 or CpPAT10_0477 | -
MNXR60456_i: enzyme N6-(dihydrolipoyl)lysine:NAD+ oxidoreductase | H(+) + NADH(2-) + Enzyme N6-(lipoyl)lysine ⇌ dihydrolipoylprotein + NAD(+) | intracellular | 1.8.1.4 | CpPAT10_0245 or CpPAT10_0477 or CpPAT10_1498 | -
MNXR15075_i: acetyl-CoA:enzyme N6-(dihydrolipoyl)lysine S-acetyltransferase | dihydrolipoylprotein + acetyl-CoA(4-) ⇌ CoA + [Dihydrolipoyllysine-residue acetyltransferase] S-acetyldihydrolipoyllysine | intracellular | 2.3.1.12 | CpPAT10_0245 or CpPAT10_0477 or CpPAT10_1498 | -
MNXR3215_i: (S)-Lactate:NAD+ oxidoreductase | H(+) + NADH(2-) + pyruvate ⇌ (S)-lactate + NAD(+) | intracellular | 1.1.1.27 | CpPAT10_0308 or CpPAT10_1999 | -
MNXR3190_i: (S)-Lactate:ferricytochrome-c 2-oxidoreductase | 2 H(+) + pyruvate + 2 ferrocytochrome c ⇌ (S)-lactate + 2 ferricytochrome c | intracellular | 1.1.2.3 | CpPAT10_0308 or CpPAT10_1999 | -
MNXR6946_i: (S)-Lactate:oxaloacetate oxidoreductase | pyruvate + (S)-malate ⇌ (S)-lactate + oxaloacetate | intracellular | 1.1.99.7 | CpPAT10_0308 or CpPAT10_1999 | -
MNXR57656_i: ITP:oxaloacetate carboxy-lyase (adding ITP; phosphoenolpyruvate-forming) | H(+) + CO(2) + phosphoenolpyruvate + IDP ⇌ ITP(3-) + oxaloacetate | intracellular | 4.1.1.32, 4.1.1.49 | CpPAT10_1949 or CpPAT10_1102 | -
MNXR3464_i: (S)-malate:NAD+ oxidoreductase | H(+) + NADH(2-) + oxaloacetate ⇌ NAD(+) + (S)-malate | intracellular | 1.1.1.299, 1.1.1.37, 1.1.1.38 | CpPAT10_1596 | -
MNXR2338_i: (S)-malate hydro-lyase (fumarate-forming) | H2O + fumarate(2-) ⇌ (S)-malate | intracellular | 4.2.1.2 | CpPAT10_0735 | -
MNXR59231_i: (S)-Malate:(acceptor) oxidoreductase | H(+) + FAD + (S)-malate ⇌ H(+) + FADH2 + oxaloacetate | intracellular | 1.1.5.4, 1.1.99.16 | CpPAT10_1290 | -
MNXR4381_i: phosphate:oxaloacetate carboxy-lyase (adding phosphate;phosphoenolpyruvate-forming) | H(+) + oxaloacetate + phosphate ⇌ CO(2) + H2O + phosphoenolpyruvate | intracellular | 4.1.1.31 | CpPAT10_1102 or CpPAT10_1949 | -
MNXR3932_i: oxaloacetate carboxy-lyase (pyruvate-forming) | H(+) + oxaloacetate ⇌ CO(2) + pyruvate | intracellular | 1.1.1.38, 1.1.1.40, 4.1.1.-, 4.1.1.3 | CpPAT10_0570 or CpPAT10_0478 | -
MNXR35807_i: pyruvate:ubiquinone oxidoreductase | H2O + pyruvate + Ubiquinone ⇌ CO(2) + acetate + Ubiquinol | intracellular | 1.2.5.1 | CpPAT10_1749 | -
MNXR390_i: ATP:acetate phosphotransferase | acetyl phosphate(2-) + ADP ⇌ acetate + ATP | intracellular | 2.7.2.1, 2.7.2.15 | CpPAT10_1834 | -
MNXR461_i: Acetyl phosphate phosphohydrolase | H2O + acetyl phosphate(2-) ⇌ H(+) + acetate + phosphate | intracellular | 3.6.1.7 | CpPAT10_1330 | -
MNXR8294_i: diphosphate:acetate phosphotransferase | acetyl phosphate(2-) + phosphate ⇌ diphosphate(3-) + acetate | intracellular | 2.7.2.12 | CpPAT10_1834 | -
MNXR56605_i: pyruvate:ferredoxin 2-oxidoreductase (CoA-acetylating) | H(+) + CO(2) + reduced ferredoxin + acetyl-CoA(4-) ⇌ CoA + oxidized ferredoxin + pyruvate | intracellular | 1.2.7.-, 1.2.7.1 | CpPAT10_0245 or CpPAT10_0257 or CpPAT10_0477 or CpPAT10_1498 | -
MNXR4545_i: ATP:pyruvate 2-O-phosphotransferase | pyruvate + ATP ⇌ H(+) + ADP + phosphoenolpyruvate | intracellular | 2.7.1.40 | CpPAT10_1345 or CpPAT10_1591 | -
MNXR15015_i: NTP:pyruvate O2-phosphotransferase | pyruvate + ribonucleoside triphosphate ⇌ ribonucleoside diphosphate + phosphoenolpyruvate | intracellular | 2.7.1.40 | CpPAT10_1345 | -
MNXR4383_i: ATP:oxaloacetate carboxy-lyase (transphosphorylating;phosphoenolpyruvate-forming) | CO(2) + ADP + phosphoenolpyruvate ⇌ ATP + oxaloacetate | intracellular | 4.1.1.49 | CpPAT10_1102 or CpPAT10_1949 | -
MNXR3468_i: (S)-malate:NADP+ oxidoreductase | H(+) + oxaloacetate + NADPH ⇌ NADP(+) + (S)-malate | intracellular | 1.1.1.299, 1.1.1.82 | CpPAT10_1596 | -
MNXR4414_i: ATP:pyruvate,water phosphotransferase | H2O + pyruvate + ATP ⇌ 2 H(+) + AMP + phosphoenolpyruvate + phosphate | intracellular | 2.7.9.2 | CpPAT10_1345 | -
MNXR35686_i: Succinate:ubiquinone oxidoreductase | succinate(2-) + Ubiquinone ⇌ Ubiquinol + fumarate(2-) | intracellular | 1.3.5.1 | CpPAT10_0247 or CpPAT10_0248 or CpPAT10_0249 | -

Genes: CpPAT10_1498, CpPAT10_0890, CpPAT10_0245, CpPAT10_0477, CpPAT10_0308, CpPAT10_1999, CpPAT10_1345, CpPAT10_1591, CpPAT10_1949, CpPAT10_1102, CpPAT10_0735, CpPAT10_1596, CpPAT10_0478, CpPAT10_0570, CpPAT10_0161, CpPAT10_1835, CpPAT10_1834, CpPAT10_0257, CpPAT10_1290, CpPAT10_1749, CpPAT10_0608, CpPAT10_0481, CpPAT10_1330, CpPAT10_0247, CpPAT10_0248, CpPAT10_0249